One subsystem of halo_metacycmodel_80 (Halo-GEM), a genome-scale metabolic model of an organism that the file does not name: 4 reactions and 4 genes.

1. pesudooxynicotine oxidase;pseudooxynicotine oxidase, EC 1.4.3.24
   pseudooxynicotine + oxygen + H2O => 4-oxo-4-(pyridin-3-yl)butanal + hydrogen peroxide + methylamine  (system)
   Genes: g0097 or g0099

2. 3-succinoylsemialdehyde-pyridine dehydrogenase, EC 1.2.1.83
   4-oxo-4-(pyridin-3-yl)butanal + NADP+ + H2O => 4-oxo-4-(3-pyridyl)-butanoate + NADPH + 2 H+  (system)
   Genes: g0097 or g0099

3. nicotine dehydrogenase
   an oxidized electron carrier + (S)-nicotine => N-methylmyosmine + A(H2)  (system)
   Genes: g0097 or g0099
   Evidence: PMID 19060159

4. NADP+-dependent succinate-semialdehyde dehydrogenase;succinate semialdehyde dehydrogenase;succinate-semialdehyde dehydrogenase (NADP+), EC 1.2.1.79
   NADP+ + succinate semialdehyde + H2O => NADPH + 2 H+ + succinate  (system)
   Genes: g0506 or g1462

Genes: g0097, g0099, g0506, g1462

Subsystem: nicotine degradation II (pyrrolidine pathway)